One subsystem of Path2Models BMID000000142623, a genome-scale metabolic model of Staphylococcus aureus subsp. aureus T0131: 18 reactions and 17 genes.
The model assigns no subsystems; reactions are grouped by the KEGG pathway of their KEGG reaction, so a group may be only a fragment of its pathway. Arrows are two-way because the pipeline did not curate directions.

reaction | equation | compartment | EC | gene rule | PMID
sn-Glycero-3-phosphoethanolamine glycerophosphohydrolase | H2O + sn-glycero-3-phosphoethanolamine zwitterion <-> H(+) + ethanolamine + sn-glycerol 3-phosphate(2-) | intracellular | 3.1.4.2, 3.1.4.46 | SAT0131_00032 or SAT0131_00215 or SAT0131_00991 or SAT0131_01159 or SAT0131_01824 | -
acyl-CoA:sn-glycerol-3-phosphate 1-O-acyltransferase | CoA + 1-acyl-sn-glycerol 3-phosphate <-> acyl-CoA + sn-glycerol 3-phosphate(2-) | intracellular | 2.3.1.15 | SAT0131_01279 or SAT0131_01424 | -
acyl-CoA:1-acyl-sn-glycerol-3-phosphate 2-O-acyltransferase | a 1,2-diacylglycerol-3-phosphate + CoA <-> 1-acyl-sn-glycerol 3-phosphate + acyl-CoA | intracellular | 2.3.1.51 | SAT0131_01830 | -
Phosphatidylglycerol cholinephosphohydrolase | H2O + sn-glycerol 3-phosphate(2-) <-> H(+) + 1,2-diacyl-sn-glycerol + sn-glycerol 3-phosphate(2-) | intracellular | 3.1.4.3 | SAT0131_02139 | -
ATP:1,2-diacylglycerol 3-phosphotransferase | H(+) + a 1,2-diacylglycerol-3-phosphate + ADP <-> ATP + 1,2-diacyl-sn-glycerol | intracellular | 2.7.1.107 | SAT0131_01665 | -
Phosphatidylcholine cholinephosphohydrolase | H(+) + choline phosphate + 1,2-diacyl-sn-glycerol <-> a 1,2-diacyl-sn-glycero-3-phosphocholine + H2O | intracellular | 3.1.4.3 | SAT0131_02139 | -
Phosphatidylethanolamine ethanolaminephosphohydrolase | H2O + sn-glycero-3-phosphoethanolamine zwitterion <-> phosphoethanolamine + 1,2-diacyl-sn-glycerol | intracellular | 3.1.4.3 | SAT0131_02139 | -
1,2-diacyl-sn-glycerol 3-phosphate phosphohydrolase | 1,2-diacyl-sn-glycerol + phosphate <-> a 1,2-diacylglycerol-3-phosphate + H2O | intracellular | 3.1.3.4, 3.1.3.81 | SAT0131_01665 | -
CTP:phosphatidate cytidyltransferase | H(+) + diphosphate(3-) + a CDP-diacylglycerol <-> H(+) + a 1,2-diacylglycerol-3-phosphate + CTP(3-) | intracellular | 2.7.7.41 | SAT0131_01314 | -
CTP:1,2-diacyl-sn-glycerol 3-phosphotransferase | H(+) + a 1,2-diacylglycerol-3-phosphate + CDP <-> 1,2-diacyl-sn-glycerol + CTP(3-) | intracellular | 2.7.1.174 | SAT0131_01665 | -
CTP:sn-glycerol-3-phosphate cytidylyltransferase | H(+) + diphosphate(3-) + CDP-glycerol(2-) <-> H(+) + CTP(3-) + sn-glycerol 3-phosphate(2-) | intracellular | 2.7.7.39 | SAT0131_00710 | -
sn-Glycerol-3-phosphate:NAD+ 2-oxidoreductase | H(+) + NADH(2-) + glycerone phosphate <-> sn-glycerol 3-phosphate(2-) + NAD(+) | intracellular | 1.1.1.261, 1.1.1.8, 1.1.1.94 | SAT0131_01562 | -
sn-Glycerol-3-phosphate:NADP+ 2-oxidoreductase | H(+) + NADPH + glycerone phosphate <-> NADP(+) + sn-glycerol 3-phosphate(2-) | intracellular | 1.1.1.261, 1.1.1.94 | SAT0131_01562 | -
sn-Glycerol-3-phosphate:(acceptor) 2-oxidoreductase | H(+) + sn-glycerol 3-phosphate(2-) + FAD <-> H(+) + FADH2 + glycerone phosphate | intracellular | 1.1.5.3, 1.1.99.5 | SAT0131_01356 | -
sn-Glycero-3-phosphocholine glycerophosphohydrolase | H2O + L-alpha-glycerophosphocholine <-> H(+) + sn-glycerol 3-phosphate(2-) + choline | intracellular | 3.1.4.2, 3.1.4.46 | SAT0131_00032 or SAT0131_00215 or SAT0131_00991 or SAT0131_01159 or SAT0131_01824 | -
CDP-diacylglycerol:sn-glycerol-3-phosphate 3-phosphatidyltransferase | H(+) + CMP + 3-(3-sn-phosphatidyl)-sn-glycerol 1-phosphate <-> a CDP-diacylglycerol + sn-glycerol 3-phosphate(2-) | intracellular | 2.7.8.5 | SAT0131_01339 | -
CDP-diacylglycerol:phosphatidylglycerol 3-phosphatidyltransferase | H(+) + CMP + a cardiolipin <-> a CDP-diacylglycerol + sn-glycerol 3-phosphate(2-) | intracellular | 2.7.8.-, 2.7.8.5 | SAT0131_01385 or SAT0131_02246 | -
R07390 | alditol + a cardiolipin <-> 2 sn-glycerol 3-phosphate(2-) | intracellular | 2.7.8.- | SAT0131_01385 or SAT0131_02246 | -

Subsystem: Glycerophospholipid metabolism